Cardiolipin Biosynthesis CL(13:0/a-15:0/18:0/23:0) (SMP0196492)

Organism: Homo sapiens
Category: Metabolite Pathway / Metabolic

Summary:
Cardiolipin (CL) is an important component of the inner mitochondrial membrane where it constitutes about 20% of the total lipid composition. It is essential for the optimal function of numerous enzymes that are involved in mitochondrial energy metabolism (Wikipedia). Cardiolipin biosynthesis occurs mainly in the mitochondria, but there also exists an alternative synthesis route for CDP-diacylglycerol that takes place in the endoplasmic reticulum. This second route may supplement this pathway. All membrane-localized enzymes are coloured dark green in the image. First, dihydroxyacetone phosphate (or glycerone phosphate) from glycolysis is used by the cytosolic enzyme glycerol-3-phosphate dehydrogenase [NAD(+)] to synthesize sn-glycerol 3-phosphate. Second, the mitochondrial outer membrane enzyme glycerol-3-phosphate acyltransferase esterifies an acyl-group to the sn-1 position of sn-glycerol 3-phosphate to form 1-acyl-sn-glycerol 3-phosphate (lysophosphatidic acid or LPA). Third, the enzyme 1-acyl-sn-glycerol-3-phosphate acyltransferase converts LPA into phosphatidic acid (PA or 1,2-diacyl-sn-glycerol 3-phosphate) by esterifying an acyl-group to the sn-2 position of the glycerol backbone. PA is then transferred to the inner mitochondrial membrane to continue cardiolipin synthesis. Fourth, magnesium-dependent phosphatidate cytidylyltransferase catalyzes the conversion of PA into CDP-diacylglycerol. Fifth, CDP-diacylglycerol--glycerol-3-phosphate 3-phosphatidyltransferase synthesizes phosphatidylglycerophosphate (PGP). Sixth, phosphatidylglycerophosphatase and protein-tyrosine phosphatase dephosphorylates PGP to form phosphatidylglycerol (PG). Last, cardiolipin synthase catalyzes the synthesis of cardiolipin by transferring a phosphatidyl group from a second CDP-diacylglycerol to PG. It requires a divalent metal cation cofactor.

References:
PMID 16678169, PMID 21173190, PMID 22409430, PMID 18238778, PMID 16460752, PMID 24549054, PMID 7772607, PMID 14702039, PMID 17974005